Purine metabolism in Desulfovibrio desulfuricans ND132
Subsystem of Path2Models BMID000000140396, a genome-scale metabolic model of Desulfovibrio desulfuricans ND132. It holds 86 reactions and 108 genes.
The model assigns no subsystems; reactions are grouped by the KEGG pathway of their KEGG reaction, so a group may be only a fragment of its pathway. Arrows are two-way because the pipeline did not curate directions.

reaction | equation | compartment | EC | gene rule | PMID
MNXR4545_i: ATP:pyruvate 2-O-phosphotransferase | pyruvate + ATP <=> H(+) + ADP + phosphoenolpyruvate | intracellular | 2.7.1.40 | DND132_1635 or DND132_0503 or DND132_0416 or DND132_1304 or DND132_1373 or DND132_3030 or MetaCyc_GH21_1676_MONOMER | -
MNXR59149_i: GTP:pyruvate 2-O-phosphotransferase | H(+) + pyruvate + GTP <=> H(+) + GDP(2-) + phosphoenolpyruvate | intracellular | 2.7.1.40 | DND132_1635 or DND132_0503 | -
MNXR55888_i: 2'-Deoxyguanosine 5'-diphosphate:oxidized-thioredoxin 2'-oxidoreductase | thioredoxin + GDP(2-) <=> thioredoxin disulfide + H2O + dGDP | intracellular | 1.17.4.1 | DND132_2615 or MetaCyc_GH21_2661_MONOMER | -
MNXR55214_i: ATP:dGMP phosphotransferase | dGDP + ADP <=> ATP + dGMP(2-) | intracellular | 2.7.4.12, 2.7.4.8 | DND132_3351 | -
MNXR3881_i: 2'-Deoxyguanosine 5'-monophosphate phosphohydrolase | H2O + dGMP(2-) <=> 2'-deoxyguanosine + phosphate | intracellular | 3.1.3.2, 3.1.3.31, 3.1.3.5, 3.1.3.6, 3.6.1.11 | DND132_0350 or DND132_2932 | -
MNXR4525_i: Deoxyguanosine:orthophosphate ribosyltransferase | guanine + 2-deoxy-alpha-D-ribose 1-phosphate(2-) <=> 2'-deoxyguanosine + phosphate | intracellular | 2.4.2.1, 2.4.2.4 | DND132_0129 | -
MNXR3905_i: dGTP triphosphohydrolase | H2O + dGTP(3-) <=> H(+) + triphosphate(4-) + 2'-deoxyguanosine | intracellular | 3.1.5.1 | DND132_1810 or MetaCyc_GH21_1851_MONOMER | -
MNXR1527_i: ATP:deoxyguanosine 5'-phosphotransferase | H(+) + dGMP(2-) + ADP <=> ATP + 2'-deoxyguanosine | intracellular | 2.7.1.113, 2.7.1.74 | DND132_0350 or DND132_2932 | -
MNXR3894_i: 2'-Deoxyguanosine 5'-triphosphate diphosphohydrolase | H2O + dGTP(3-) <=> H(+) + diphosphate(3-) + dGMP(2-) | intracellular | 3.5.4.25, 3.6.1.-, 3.6.1.19, 3.6.1.23, 3.6.1.55, 3.6.1.56 | DND132_1861 | -
MNXR55597_i: 5-phosphoribosylamine:diphosphate phospho-alpha-D-ribosyltransferase (glutamate-amidating) | H2O + L-glutamine zwitterion + 5-phosphoribosyl diphosphate <=> diphosphate(3-) + 5-phosphonato-D-ribosylaminium(1-) + L-glutamate | intracellular | 2.4.2.14 | DND132_0935 or MetaCyc_GH21_964_MONOMER | -
MNXR32727_i: Xanthosine-5'-phosphate:L-glutamine amido-ligase (AMP-forming) | H2O + 5'-xanthylate(2-) + ATP + L-glutamine zwitterion <=> 2 H(+) + diphosphate(3-) + GMP(3-) + AMP + L-glutamate | intracellular | 6.3.4.1, 6.3.5.2 | DND132_2611 or DND132_3316 or MetaCyc_GH21_500_MONOMER or MetaCyc_GH21_2657_MONOMER or MetaCyc_GH21_3376_MONOMER | -
MNXR55855_i: 5'-Phosphoribosylformylglycinamide:L-glutamine amido-ligase (ADP-forming) | H2O + ATP + L-glutamine zwitterion + N(2)-formyl-N(1)-(5-phospho-D-ribosyl)glycinamide(2-) <=> H(+) + 2-(Formamido)-N1-(5-prime-phosphoribosyl)acetamidine + ADP + L-glutamate + phosphate | intracellular | 6.3.5.3 | DND132_0548 or DND132_1762 or MetaCyc_GH21_564_MONOMER or MetaCyc_GH21_1803_MONOMER | -
MNXR55853_i: 2-(Formamido)-N1-(5-phosphoribosyl)acetamidine cyclo-ligase (ADP-forming) | H(+) + ATP + 2-(Formamido)-N1-(5-prime-phosphoribosyl)acetamidine <=> H(+) + 5-amino-1-(5-phosphonato-D-ribosyl)imidazol-3-ium + ADP + phosphate | intracellular | 6.3.3.1 | DND132_1610 or MetaCyc_GH21_1650_MONOMER | -
MNXR592_i: 1-(5-phospho-D-ribosyl)-5-amino-4-imidazolecarboxylate carboxy-lyase | 2 H(+) + 5-amino-1-(5-phosphonato-D-ribosyl)imidazole-4-carboxylate <=> CO(2) + 5-amino-1-(5-phosphonato-D-ribosyl)imidazol-3-ium | intracellular | 4.1.1.21 | MetaCyc_GH21_2366_MONOMER | -
MNXR590_i: 5-amino-1-(5-phospho-D-ribosyl)imidazole:carbon-dioxide ligase (ADP-forming) | 2 H(+) + 5-carboxylatoamino-1-(5-O-phosphonato-D-ribosyl)imidazole(3-) + ADP + phosphate <=> ATP + 5-amino-1-(5-phosphonato-D-ribosyl)imidazol-3-ium + bicarbonate | intracellular | 6.3.4.18 | MetaCyc_GH21_1305_MONOMER | -
MNXR5297_i: Urea amidohydrolase | 2 H(+) + urea + H2O <=> CO(2) + 2 NH4(+) | intracellular | 3.5.1.5 | DND132_1432 or DND132_1433 or DND132_1434 or MetaCyc_GH21_1467_MONOMER or MetaCyc_GH21_1468_MONOMER or MetaCyc_GH21_1469_MONOMER | -
MNXR1064_i: ATP:carbamate phosphotransferase | 2 H(+) + carbamoyl phosphate(2-) + ADP <=> CO(2) + NH4(+) + ATP | intracellular | 2.7.2.2 | - | -
MNXR59879_i: Ureidoglycine aminohydrolase | H2O + (S)-2-ureidoglycine <=> NH4(+) + (-)-ureidoglycolate | intracellular | 3.5.3.-, 3.5.3.9 | DND132_1270 | -
MNXR2788_i: Xanthosine-5'-phosphate:ammonia ligase (AMP-forming) | 2 H(+) + diphosphate(3-) + GMP(3-) + AMP <=> NH4(+) + 5'-xanthylate(2-) + ATP | intracellular | 6.3.4.1, 6.3.5.2 | DND132_2611 or DND132_3316 or MetaCyc_GH21_3376_MONOMER | -
MNXR3100_i: IMP:NAD+ oxidoreductase | H(+) + NADH(2-) + 5'-xanthylate(2-) <=> IMP(2-) + H2O + NAD(+) | intracellular | 1.1.1.205 | DND132_3315 or MetaCyc_GH21_3375_MONOMER | -
MNXR54990_i: IMP:L-aspartate ligase (GDP-forming) | H(+) + IMP(2-) + L-aspartate(1-) + GTP <=> 2 H(+) + GDP(2-) + N(6)-(1,2-dicarboxylatoethyl)-AMP(4-) + phosphate | intracellular | 6.3.4.4 | DND132_1071 or MetaCyc_GH21_1104_MONOMER | -
MNXR514_i: N6-(1,2-dicarboxyethyl)AMP AMP-lyase (fumarate-forming) | AMP + fumarate(2-) <=> N(6)-(1,2-dicarboxylatoethyl)-AMP(4-) | intracellular | 4.3.2.2 | DND132_2983 or MetaCyc_GH21_3039_MONOMER | -
MNXR55568_i: ATP:GMP phosphotransferase | H(+) + GMP(3-) + ATP <=> GDP(2-) + ADP | intracellular | 2.7.4.8 | DND132_3351 or MetaCyc_GH21_3411_MONOMER | -
MNXR59154_i: polyribonucleotide:phosphate guanylyltransferase | A 3'-phosphopolynucleotide + phosphate <=> GDP(2-) + A 3'-phosphopolynucleotide | intracellular | 2.7.7.8 | DND132_0040 | -
MNXR59152_i: polyribonucleotide:phosphate adenylyltransferase | A 3'-phosphopolynucleotide + phosphate <=> A 3'-phosphopolynucleotide + ADP | intracellular | 2.7.7.8 | DND132_0040 | -
MNXR59150_i: ATP:polynucleotide adenylyltransferase | ATP + A 3'-phosphopolynucleotide <=> diphosphate(3-) + A 3'-phosphopolynucleotide | intracellular | 2.7.7.19, 2.7.7.48, 2.7.7.6 | DND132_0654 or DND132_3394 or DND132_3395 or DND132_3426 | -
MNXR59156_i: GTP:RNA guanylyltransferase (DNA-directed) | A 3'-phosphopolynucleotide + GTP <=> diphosphate(3-) + A 3'-phosphopolynucleotide | intracellular | 2.7.7.48, 2.7.7.6 | DND132_0654 or DND132_3394 or DND132_3395 or DND132_3426 | -
MNXR485_i: ATP diphosphate-lyase (cyclizing; 3',5'-cyclic-AMP-forming) | ATP <=> diphosphate(3-) + 3',5'-cyclic AMP(1-) | intracellular | 4.6.1.1 | DND132_0275 or DND132_1066 or MetaCyc_GH21_285_MONOMER or MetaCyc_GH21_1099_MONOMER | -
MNXR14582_i: Deoxyadenosine 5'-triphosphate:DNA deoxynucleotidyltransferase (DNA-directed) | diphosphate(3-) + DNA <=> dATP + DNA | intracellular | 2.7.7.7 | DND132_0579 or DND132_1070 or DND132_1146 or DND132_1688 or DND132_2044 or DND132_2283 or DND132_2765 | -
MNXR4645_i: 2'-Deoxyadenosine 5'-triphosphate:oxydized-thioredoxin 2'-oxidoreductase | thioredoxin + ATP <=> thioredoxin disulfide + H2O + dATP | intracellular | 1.17.4.2 | DND132_1225 or DND132_3269 | -
MNXR55765_i: ATP:dADP phosphotransferase | ATP + dADP <=> dATP + ADP | intracellular | 2.7.4.6 | DND132_0503 or DND132_1635 or MetaCyc_GH21_518_MONOMER | -
MNXR59224_i: dATP:pyruvate 2-O-phosphotransferase | pyruvate + dATP <=> H(+) + dADP + phosphoenolpyruvate | intracellular | 2.7.1.40 | DND132_1635 or DND132_0503 | -
MNXR55886_i: 2'-Deoxyadenosine 5'-diphosphate:oxidized-thioredoxin 2'-oxidoreductase | thioredoxin + ADP <=> thioredoxin disulfide + H2O + dADP | intracellular | 1.17.4.1 | DND132_2615 or MetaCyc_GH21_2661_MONOMER | -
MNXR55198_i: ATP:dAMP phosphotransferase | dADP + ADP <=> ATP + dAMP | intracellular | 2.7.4.11, 2.7.4.3 | DND132_0478 | -
MNXR3879_i: 2'-Deoxyadenosine 5'-monophosphate phosphohydrolase | H2O + dAMP <=> 2'-deoxyadenosine + phosphate | intracellular | 3.1.3.5 | DND132_0350 or DND132_2932 | -
MNXR4523_i: Deoxyadenosine:orthophosphate ribosyltransferase | adenine + 2-deoxy-alpha-D-ribose 1-phosphate(2-) <=> 2'-deoxyadenosine + phosphate | intracellular | 2.4.2.1, 2.4.2.4 | DND132_0129 | -
MNXR1405_i: ATP:deoxyadenosine 5'-phosphotransferase | H(+) + dAMP + ADP <=> ATP + 2'-deoxyadenosine | intracellular | 2.7.1.74, 2.7.1.76 | DND132_0350 or DND132_2932 | -
MNXR4647_i: 2'-Deoxyguanosine 5'-triphosphate:oxydized-thioredoxin 2'-oxidoreductase | thioredoxin + GTP <=> thioredoxin disulfide + H2O + dGTP(3-) | intracellular | 1.17.4.2 | DND132_1225 or DND132_3269 | -
MNXR55762_i: ATP:dGDP phosphotransferase | H(+) + ATP + dGDP <=> dGTP(3-) + ADP | intracellular | 2.7.4.6 | DND132_0503 or DND132_1635 or MetaCyc_GH21_518_MONOMER | -
MNXR14583_i: Deoxyguanosine 5'-triphosphate:DNA deoxynucleotidyltransferase (DNA-directed) | diphosphate(3-) + DNA <=> dGTP(3-) + DNA | intracellular | 2.7.7.7 | DND132_0579 or DND132_1070 or DND132_1146 or DND132_1688 or DND132_2044 or DND132_2283 or DND132_2765 | -
MNXR59293_i: dGTP:pyruvate 2-O-phosphotransferase | pyruvate + dGTP(3-) <=> H(+) + dGDP + phosphoenolpyruvate | intracellular | 2.7.1.40 | DND132_1635 or DND132_0503 | -
MNXR54984_i: AMP:diphosphate phospho-D-ribosyltransferase | adenine + 5-phosphoribosyl diphosphate <=> diphosphate(3-) + AMP | intracellular | 2.4.2.7, 2.4.2.8 | DND132_0514 or MetaCyc_GH21_529_MONOMER | -
MNXR55640_i: IMP:diphosphate phospho-D-ribosyltransferase | hypoxanthine + 5-phosphoribosyl diphosphate <=> diphosphate(3-) + IMP(2-) | intracellular | 2.4.2.8 | DND132_2512 or MetaCyc_GH21_612_MONOMER or MetaCyc_GH21_2557_MONOMER | -
MNXR3873_i: Inosine 5'-monophosphate phosphohydrolase | inosine + phosphate <=> IMP(2-) + H2O | intracellular | 3.1.3.1, 3.1.3.31, 3.1.3.5 | DND132_0350 or DND132_2932 or MetaCyc_GH21_2988_MONOMER | -
MNXR3904_i: Inosine 5'-triphosphate pyrophosphohydrolase | H2O + ITP(3-) <=> H(+) + diphosphate(3-) + IMP(2-) | intracellular | 3.6.1.-, 3.6.1.19, 3.6.1.8 | DND132_0109 or DND132_1861 | -
MNXR3099_i: IMP 1,2-hydrolase (decyclizing) | IMP(2-) + H2O <=> 5-formamido-1-(5-phospho-D-ribosyl)imidazole-4-carboxamide(2-) | intracellular | 2.1.2.3, 3.5.4.10 | DND132_1074 or DND132_1081 or MetaCyc_GH21_1107_MONOMER | -
MNXR588_i: 10-Formyltetrahydrofolate:5'-phosphoribosyl-5-amino-4-imidazolecarboxamide formyltransferase | 10-formyltetrahydrofolate(2-) + 5-amino-1-(5-phospho-D-ribosyl)imidazole-4-carboxamide(2-) <=> 5-formamido-1-(5-phospho-D-ribosyl)imidazole-4-carboxamide(2-) + (6S)-5,6,7,8-tetrahydrofolate | intracellular | 2.1.2.3 | DND132_1074 or DND132_1081 or DND132_1271 or DND132_2046 or MetaCyc_GH21_1107_MONOMER or MetaCyc_GH21_1114_MONOMER | -
MNXR589_i: 5-formaminoimidazole-4-carboxamide-1-beta-D-ribofuranosyl 5'-monophosphate synthetase | ATP + 5-amino-1-(5-phospho-D-ribosyl)imidazole-4-carboxamide(2-) + formate <=> 5-formamido-1-(5-phospho-D-ribosyl)imidazole-4-carboxamide(2-) + ADP + phosphate | intracellular | 6.3.4.- | DND132_1074 or DND132_1081 | -
MNXR2551_i: 10-Formyltetrahydrofolate:5'-phosphoribosylglycinamide formyltransferase | H(+) + N(2)-formyl-N(1)-(5-phospho-D-ribosyl)glycinamide(2-) + (6S)-5,6,7,8-tetrahydrofolate <=> 10-formyltetrahydrofolate(2-) + N(1)-(5-phospho-D-ribosyl)glycinamide(1-) | intracellular | 2.1.2.2 | DND132_1271 or DND132_2046 or DND132_1074 or DND132_1081 or MetaCyc_GH21_2086_MONOMER | -
MNXR4421_i: 5-Phospho-D-ribosylamine:glycine ligase (ADP-forming) | H(+) + N(1)-(5-phospho-D-ribosyl)glycinamide(1-) + ADP + phosphate <=> glycine + ATP + 5-phosphonato-D-ribosylaminium(1-) | intracellular | 6.3.4.13 | DND132_2325 or MetaCyc_GH21_2367_MONOMER | -
MNXR56494_i: 5'-Inosinate phosphoribohydrolase | hypoxanthine + D-ribose 5-phosphate <=> IMP(2-) + H2O | intracellular | 3.2.2.12 | DND132_2512 | -
MNXR56050_i: XMP:pyrophosphate phosphoribosyltransferase | 9H-xanthine + 5-phosphoribosyl diphosphate <=> diphosphate(3-) + 5'-xanthylate(2-) | intracellular | 2.4.2.22, 2.4.2.8 | DND132_2512 or DND132_0595 or MetaCyc_GH21_612_MONOMER | -
MNXR55611_i: GMP:diphosphate 5-phospho-alpha-D-ribosyltransferase | guanine + 5-phosphoribosyl diphosphate <=> diphosphate(3-) + GMP(3-) | intracellular | 2.4.2.22, 2.4.2.7, 2.4.2.8 | DND132_2512 or DND132_0595 or DND132_0514 or MetaCyc_GH21_612_MONOMER or MetaCyc_GH21_2557_MONOMER | -
MNXR3882_i: Guanosine 5'-monophosphate phosphohydrolase | guanosine + phosphate <=> GMP(3-) + H2O | intracellular | 3.1.3.1, 3.1.3.2, 3.1.3.25, 3.1.3.31, 3.1.3.5, 3.1.3.6, 3.6.1.11 | DND132_0350 or DND132_2932 or MetaCyc_GH21_2988_MONOMER | -
MNXR3897_i: GTP diphosphohydrolase (diphosphate-forming) | H2O + GTP <=> H(+) + diphosphate(3-) + GMP(3-) | intracellular | 3.5.4.25, 3.6.1.19, 3.6.1.55, 3.6.1.8, 3.6.1.9 | DND132_0109 or DND132_1861 | -
MNXR4764_i: ATP:sulfate adenylyltransferase | H(+) + ATP + sulfate <=> diphosphate(3-) + adenosine 5'-phosphosulfate | intracellular | 2.7.7.4 | DND132_0082 or DND132_2642 or MetaCyc_GH21_2688_MONOMER | -
MNXR513_i: ATP:adenylylsulfate 3'-phosphotransferase | H(+) + 3'-phosphoadenosine-5'-phosphosulfate + ADP <=> adenosine 5'-phosphosulfate + ATP | intracellular | 2.7.1.25 | DND132_0613 or MetaCyc_GH21_84_MONOMER or MetaCyc_GH21_630_MONOMER | -
MNXR3896_i: XTP pyrophosphohydrolase | H(+) + diphosphate(3-) + 5'-xanthylate(2-) <=> XTP(3-) + H2O | intracellular | 3.6.1.-, 3.6.1.19 | DND132_1861 | -
MNXR3901_i: ATP diphosphohydrolase (diphosphate-forming) | H2O + ATP <=> H(+) + diphosphate(3-) + AMP | intracellular | 3.6.1.8, 6.5.1.1, 6.5.1.3 | DND132_0109 | -
MNXR55792_i: 2'-Deoxyinosine-5'-triphosphate pyrophosphohydrolase | dITP + H2O <=> H(+) + diphosphate(3-) + dIMP | intracellular | 3.6.1.-, 3.6.1.19 | DND132_1861 | -
MNXR2843_i: GTP diphosphate-lyase (cyclizing; 3',5'-cyclic-GMP-forming) | diphosphate(3-) + 3',5'-cyclic GMP(1-) <=> GTP | intracellular | 4.6.1.1, 4.6.1.2 | DND132_0275 or DND132_1066 | -
MNXR54985_i: 1-(5'-Phosphoribosyl)-5-amino-4-imidazolecarboxamide:pyrophosphate phosphoribosyltransferase | 5-phosphoribosyl diphosphate + 5-amino-4-imidazolecarboxyamide <=> diphosphate(3-) + 5-amino-1-(5-phospho-D-ribosyl)imidazole-4-carboxamide(2-) | intracellular | 2.4.2.7 | DND132_0514 | -
MNXR515_i: 1-(5'-Phosphoribosyl)-5-amino-4-(N-succinocarboxamide)-imidazole AMP-lyase | (2S)-2-[5-amino-1-(5-O-phosphonato-beta-D-ribosyl)imidazole-4-carboxamido]succinate <=> 5-amino-1-(5-phospho-D-ribosyl)imidazole-4-carboxamide(2-) + fumarate(2-) | intracellular | 4.3.2.2 | DND132_2983 or MetaCyc_GH21_3039_MONOMER | -
MNXR55843_i: guanosine-3',5'-bis(diphosphate) 3'-diphosphohydrolase | H(+) + guanosine 3',5'-bis(diphosphate) + H2O <=> diphosphate(3-) + GDP(2-) | intracellular | 3.1.7.2 | MetaCyc_GH21_157_MONOMER | -
MNXR55757_i: ATP:GDP phosphotransferase | H(+) + GTP + ADP <=> ATP + GDP(2-) | intracellular | 2.7.4.6, 2.7.4.8 | DND132_0503 or DND132_1635 or MetaCyc_GH21_518_MONOMER | -
MNXR55786_i: GTP phosphohydrolase | H(+) + H2O + GTP <=> H(+) + GDP(2-) + phosphate | intracellular | 3.6.1.15, 3.6.1.3, 3.6.1.5, 3.6.5.-, 3.6.5.1, 3.6.5.2, 3.6.5.3, 3.6.5.4, 3.6.5.5, 3.6.5.6, 3.6.5.n1 | MetaCyc_GH21_70_MONOMER or MetaCyc_GH21_2910_MONOMER | -
MNXR3872_i: Xanthosine 5'-phosphate phosphohydrolase | H2O + 5'-xanthylate(2-) <=> xanthosine + phosphate | intracellular | 3.1.3.5 | DND132_0350 or DND132_2932 or MetaCyc_GH21_2988_MONOMER | -
MNXR4528_i: Xanthosine:orthophosphate ribosyltransferase | 9H-xanthine + alpha-D-ribose 1-phosphate(2-) <=> xanthosine + phosphate | intracellular | 2.4.2.-, 2.4.2.1 | DND132_0129 or MetaCyc_GH21_132_MONOMER | -
MNXR55861_i: ATP:D-ribose-5-phosphate diphosphotransferase | H(+) + AMP + 5-phosphoribosyl diphosphate <=> ATP + D-ribose 5-phosphate | intracellular | 2.7.6.1 | DND132_3178 or MetaCyc_GH21_3236_MONOMER | -
MNXR55844_i: D-Ribose 1,5-phosphomutase | alpha-D-ribose 1-phosphate(2-) <=> D-ribose 5-phosphate | intracellular | 5.4.2.2, 5.4.2.7 | DND132_2353 or DND132_1316 or MetaCyc_GH21_2397_MONOMER | -
MNXR4425_i: 1-(5-Phosphoribosyl)-5-amino-4-carboxyimidazole:L-aspartate ligase (ADP-forming) | H(+) + (2S)-2-[5-amino-1-(5-O-phosphonato-beta-D-ribosyl)imidazole-4-carboxamido]succinate + ADP + phosphate <=> ATP + L-aspartate(1-) + 5-amino-1-(5-phosphonato-D-ribosyl)imidazole-4-carboxylate | intracellular | 6.3.2.6 | DND132_0904 or MetaCyc_GH21_931_MONOMER | -
MNXR591_i: 5-carboxyamino-1-(5-phospho-D-ribosyl)imidazole carboxymutase | 5-amino-1-(5-phosphonato-D-ribosyl)imidazole-4-carboxylate <=> 5-carboxylatoamino-1-(5-O-phosphonato-D-ribosyl)imidazole(3-) | intracellular | 5.4.99.18 | DND132_2324 or MetaCyc_GH21_2366_MONOMER | -
MNXR883_i: ATP:ADP phosphatransferase | ATP + ADP <=> ATP + ADP | intracellular | 2.4.2.12, 2.7.4.6, 3.6.4.10 | DND132_0503 or DND132_1635 | -
MNXR479_i: ATP:AMP phosphotransferase | AMP + ATP <=> 2 ADP | intracellular | 2.7.4.3 | DND132_0478 or MetaCyc_GH21_493_MONOMER | -
MNXR486_i: ATP:adenosine 5'-phosphotransferase | H(+) + AMP + ADP <=> adenosine + ATP | intracellular | 2.7.1.20, 2.7.1.74 | DND132_0615 or DND132_0350 or DND132_2932 | -
MNXR3880_i: Adenosine 5'-monophosphate phosphohydrolase | adenosine + phosphate <=> AMP + H2O | intracellular | 3.1.3.1, 3.1.3.2, 3.1.3.31, 3.1.3.5, 3.1.3.6, 3.6.1.11, 3.6.1.5, 3.6.1.9 | DND132_0350 or DND132_2932 or DND132_0615 or MetaCyc_GH21_2988_MONOMER | -
MNXR4522_i: Adenosine:phosphate alpha-D-ribosyltransferase | adenosine + phosphate <=> adenine + alpha-D-ribose 1-phosphate(2-) | intracellular | 2.4.2.1, 2.4.2.28 | DND132_0129 | -
MNXR56080_i: Adenosine ribohydrolase | H2O + adenosine <=> adenine + beta-D-ribose | intracellular | 3.2.2.1, 3.2.2.7, 3.2.2.8 | DND132_0129 | -
MNXR4526_i: inosine:phosphate alpha-D-ribosyltransferase | hypoxanthine + alpha-D-ribose 1-phosphate(2-) <=> inosine + phosphate | intracellular | 2.4.2.1, 2.4.2.15, 2.4.2.44 | DND132_0129 | -
MNXR4524_i: guanosine:phosphate alpha-D-ribosyltransferase | guanine + alpha-D-ribose 1-phosphate(2-) <=> guanosine + phosphate | intracellular | 2.4.2.1, 2.4.2.15 | DND132_0129 or MetaCyc_GH21_132_MONOMER | -
MNXR4527_i: Deoxyinosine:orthophosphate ribosyltransferase | hypoxanthine + 2-deoxy-alpha-D-ribose 1-phosphate(2-) <=> phosphate + 2'-deoxyinosine | intracellular | 2.4.2.1, 2.4.2.4 | DND132_0129 | -
MNXR55766_i: ATP:IDP phosphotransferase | H(+) + ATP + IDP <=> ITP(3-) + ADP | intracellular | 2.7.4.6 | DND132_0503 | -
MNXR55609_i: guanosine 3'-diphosphate 5'-triphosphate 5'-phosphohydrolase | 2 H(+) + guanosine 3',5'-bis(diphosphate) + phosphate <=> H(+) + guanosine 3'-diphosphate 5'-triphosphate + H2O | intracellular | 3.6.1.11, 3.6.1.40 | DND132_1122 | -
MNXR55610_i: ATP:GTP 3'-diphosphotransferase | H(+) + AMP + guanosine 3'-diphosphate 5'-triphosphate <=> ATP + GTP | intracellular | 2.7.6.5 | DND132_0154 or MetaCyc_GH21_157_MONOMER | -
MNXR892_i: ATP phosphohydrolase | H2O + ATP <=> H(+) + ADP + phosphate | intracellular | 3.6.3.6 | DND132_0109 or MetaCyc_GH21_2884_MONOMER or MetaCyc_GH21_3278_MONOMER or MetaCyc_GH21_2502_MONOMER or MetaCyc_GH21_2767_MONOMER | -
MNXR55758_i: ATP:dIDP phosphotransferase | dIDP + ATP <=> dITP + ADP | intracellular | 2.7.4.6 | DND132_0503 | -